docosahexaenoate biosynthesis III (6-desaturase, mammals) in an organism or community that the file does not name
Subsystem of C_symbiosum (DriesClose/Validation-PaRMMoSaHN), a genome-scale metabolic model of an organism or community that the file does not name. It holds 41 reactions and 7 genes.

reaction | equation | compartment | EC | gene rule | PMID
Succinyl-CoA:acetyl-CoA C-acyltransferase | CoA + 3-Oxoadipyl-CoA → Acetyl-CoA + Succinyl-CoA | cytosol | 2.3.1.9, 2.3.1.16 | NOEMGP_10645 or NOEMGP_14215 or NOEMGP_15040 | -
acetyl-CoA:propanoyl-CoA 2-C-acetyltransferase | Acetyl-CoA + Propionyl-CoA ⇌ CoA + 2-Methylacetoacetyl-CoA | cytosol | 2.3.1.9, 2.3.1.16 | NOEMGP_10645 or NOEMGP_14215 or NOEMGP_15040 | -
butanoyl-CoA:acetyl-CoA C-butanoyltransferase | Acetyl-CoA + Butyryl-CoA ⇌ CoA + 3-Oxohexanoyl-CoA | cytosol | 2.3.1.9, 2.3.1.16 | NOEMGP_10645 or NOEMGP_14215 or NOEMGP_15040 | -
Octanoyl-CoA:acetyl-CoA C-acyltransferase | Acetyl-CoA + Octanoyl-CoA ⇌ CoA + 3-Oxodecanoyl-CoA | cytosol | 2.3.1.9, 2.3.1.16 | NOEMGP_10645 or NOEMGP_14215 or NOEMGP_15040 | -
myristoyl-CoA:acetylCoA C-myristoyltransferase | Acetyl-CoA + Myristoyl-CoA ⇌ CoA + 3-Oxopalmitoyl-CoA | cytosol | 2.3.1.9, 2.3.1.16 | NOEMGP_10645 or NOEMGP_14215 or NOEMGP_15040 | -
Decanoyl-CoA:acetyl-CoA C-acyltransferase | Acetyl-CoA + Decanoyl-CoA ⇌ CoA + 3-Oxododecanoyl-CoA | cytosol | 2.3.1.9, 2.3.1.16 | NOEMGP_10645 or NOEMGP_14215 or NOEMGP_15040 | -
Hexanoyl-CoA:acetyl-CoA C-acyltransferase | Acetyl-CoA + Hexanoyl-CoA ⇌ CoA + 3-Oxooctanoyl-CoA | cytosol | 2.3.1.9, 2.3.1.16 | NOEMGP_10645 or NOEMGP_14215 or NOEMGP_15040 | -
rxn03796 | CoA + Benzoyl acetyl-CoA ⇌ H+ + Acetyl-CoA + Benzoyl-CoA | cytosol | 2.3.1.9, 2.3.1.16 | NOEMGP_10645 or NOEMGP_14215 or NOEMGP_15040 | -
Acyl-CoA:acetyl-CoA C-acyltransferase | Acetyl-CoA + Acyl-CoA ⇌ CoA + 3-Oxoacyl-CoA | cytosol | 2.3.1.9, 2.3.1.16 | NOEMGP_10645 or NOEMGP_14215 or NOEMGP_15040 | -
Lauroyl-CoA:acetyl-CoA C-acyltransferase | Acetyl-CoA + Lauroyl-CoA ⇌ CoA + 3-Oxotetradecanoyl-CoA | cytosol | 2.3.1.9, 2.3.1.16 | NOEMGP_10645 or NOEMGP_14215 or NOEMGP_15040 | -
rxn07681 | Acetyl-CoA + OPC6-CoA ⇌ CoA + 3-Oxo-OPC8-CoA | cytosol | 2.3.1.9, 2.3.1.16 | NOEMGP_10645 or NOEMGP_14215 or NOEMGP_15040 | -
rxn07685 | Acetyl-CoA + OPC4-CoA ⇌ CoA + 3-Oxo-OPC6-CoA | cytosol | 2.3.1.9, 2.3.1.16 | NOEMGP_10645 or NOEMGP_14215 or NOEMGP_15040 | -
rxn07689 | Acetyl-CoA + (+)-7-Isojasmonic acid CoA ⇌ CoA + 3-Oxo-OPC4-CoA | cytosol | 2.3.1.9, 2.3.1.16 | NOEMGP_10645 or NOEMGP_14215 or NOEMGP_15040 | -
rxn07727 | Acetyl-CoA + (4Z,7Z,10Z,13Z,16Z,19Z)-Docosahexaenoyl-CoA ⇌ CoA + (6Z,9Z,12Z,15Z,18Z,21Z)-3-Oxotetracosahexa-6,9,12,15,18,21-enoyl-CoA | cytosol | 2.3.1.9, 2.3.1.16 | NOEMGP_10645 or NOEMGP_14215 or NOEMGP_15040 | -
rxn07743 | Acetyl-CoA + (4Z,7Z,10Z,13Z,16Z)-Docosapentaenoyl-CoA ⇌ CoA + (6Z,9Z,12Z,15Z,18Z)-3-Oxotetracosapenta-6,9,12,15,18-enoyl-CoA | cytosol | 2.3.1.9, 2.3.1.16 | NOEMGP_10645 or NOEMGP_14215 or NOEMGP_15040 | -
7-methyl-3-oxo-6-octenoyl-CoA:acetyl-CoA C-acyltransferase | CoA + 7-Methyl-3-oxo-6-octenoyl-CoA ⇌ Acetyl-CoA + 5-Methylhex-4-enoyl-CoA | cytosol | 2.3.1.9, 2.3.1.16 | NOEMGP_10645 or NOEMGP_14215 or NOEMGP_15040 | -
3-methylcrotonyl-CoA:acetyl-CoA C-acyltransferase | CoA + 5-Methyl-3-oxo-4-hexenoyl-CoA ⇌ H+ + Acetyl-CoA + Dimethylacryloyl-CoA | cytosol | 2.3.1.9, 2.3.1.16 | NOEMGP_10645 or NOEMGP_14215 or NOEMGP_15040 | -
3-Hydroxyisopentyl-CoA hydro-lyase | 3-Hydroxyisovaleryl-CoA ⇌ H2O + H+ + Dimethylacryloyl-CoA | cytosol | 4.2.1.17 | NOEMGP_10640 or NOEMGP_10675 or NOEMGP_14210 or NOEMGP_15035 | -
3-Hydroxypropionyl-CoA hydro-lyase | 3-Hydroxypropanoyl-CoA ⇌ H2O + Acrylyl-CoA | cytosol | 4.2.1.116 | NOEMGP_10640 or NOEMGP_10675 or NOEMGP_14210 or NOEMGP_15035 | -
(S)-3-Hydroxydodecanoyl-CoA hydro-lyase | (S)-3-Hydroxydodecanoyl-CoA ⇌ H2O + (2E)-Dodecenoyl-CoA | cytosol | 4.2.1.74 | NOEMGP_10640 or NOEMGP_10675 or NOEMGP_14210 or NOEMGP_15035 | -
(2S,3S)-3-Hydroxy-2-methylbutanoyl-CoA hydro-liase | 2-methyl-3-hydroxy-butyryl-CoA ⇌ H2O + Tiglyl-CoA | cytosol | 4.2.1.17 | NOEMGP_10640 or NOEMGP_10675 or NOEMGP_14210 or NOEMGP_15035 | -
Enoyl-CoA-hydratase-1 | H2O + H+ + Tiglyl-CoA ⇌ 3-Hydroxy-2-methyl-butyryl-CoA | cytosol | 4.2.1.17 | NOEMGP_10640 or NOEMGP_10675 or NOEMGP_14210 or NOEMGP_15035 | -
(S)-3-Hydroxyisobutyryl-CoA hydro-lyase | H2O + Methacrylyl-CoA ⇌ (S)-3-Hydroxyisobutyryl-CoA | cytosol | 4.2.1.17 | NOEMGP_10640 or NOEMGP_10675 or NOEMGP_14210 or NOEMGP_15035 | -
(S)-3-Hydroxyhexadecanoyl-CoA hydro-lyase | (S)-3-Hydroxyhexadecanoyl-CoA ⇌ H2O + (2E)-Hexadecenoyl-CoA | cytosol | 4.2.1.74 | NOEMGP_10640 or NOEMGP_10675 or NOEMGP_14210 or NOEMGP_15035 | -
(S)-3-Hydroxytetradecanoyl-CoA hydro-lyase | (S)-3-Hydroxytetradecanoyl-CoA ⇌ H2O + (2E)-Tetradecenoyl-CoA | cytosol | 4.2.1.74 | NOEMGP_10640 or NOEMGP_10675 or NOEMGP_14210 or NOEMGP_15035 | -
(S)-Hydroxydecanoyl-CoA hydro-lyase | (S)-Hydroxydecanoyl-CoA ⇌ H2O + (2E)-Decenoyl-CoA | cytosol | 4.2.1.74 | NOEMGP_10640 or NOEMGP_10675 or NOEMGP_14210 or NOEMGP_15035 | -
(S)-Hydroxyoctanoyl-CoA hydro-lyase | (S)-Hydroxyoctanoyl-CoA ⇌ H2O + (2E)-Octenoyl-CoA | cytosol | 4.2.1.74 | NOEMGP_10640 or NOEMGP_10675 or NOEMGP_14210 or NOEMGP_15035 | -
(S)-Hydroxyhexanoyl-CoA hydro-lyase | (S)-Hydroxyhexanoyl-CoA ⇌ H2O + (2E)-Hexenoyl-CoA | cytosol | 4.2.1.74 | NOEMGP_10640 or NOEMGP_10675 or NOEMGP_14210 or NOEMGP_15035 | -
acetyl-CoA C-acyltransferase, putative / 3-ketoacyl-CoA thiolase, putative | CoA + 3alpha,7alpha-Dihydroxy-5beta-24-oxocholestanoyl-CoA → Propionyl-CoA + Chenodeoxyglycocholoyl-CoA | cytosol | 2.3.1.9, 2.3.1.16 | NOEMGP_10645 or NOEMGP_14215 or NOEMGP_15040 | -
cis-2-Methyl-5-isopropylhexa-2,5-dienoyl-CoA hydro-lyase | H2O + cis-2-Methyl-5-isopropylhexa-2,5-dienoyl-CoA ⇌ 3-Hydroxy-2,6-dimethyl-5-methylene-heptanoyl-CoA | cytosol | 4.2.1.17 | NOEMGP_10640 or NOEMGP_10675 or NOEMGP_14210 or NOEMGP_15035 | -
trans-2-Methyl-5-isopropylhexa-2,5-dienoyl-CoA hydro-lyase | H2O + trans-2-Methyl-5-isopropylhexa-2,5-dienoyl-CoA ⇌ 3-Hydroxy-2,6-dimethyl-5-methylene-heptanoyl-CoA | cytosol | 4.2.1.17 | NOEMGP_10640 or NOEMGP_10675 or NOEMGP_14210 or NOEMGP_15035 | -
(3S)-3-hydroxyacyl-CoA hydro-lyase | H2O + 5-Carboxy-2-pentenoyl-CoA ⇌ H+ + (3S)-3-Hydroxyadipyl-CoA | cytosol | 4.2.1.17 | NOEMGP_10640 or NOEMGP_10675 or NOEMGP_14210 or NOEMGP_15035 | -
(3S)-3-Hydroxyacyl-CoA hydro-lyase | (S)-3-Hydroxyacyl-CoA ⇌ H2O + trans-2-Enoyl-CoA | cytosol | 4.2.1.74 | NOEMGP_10640 or NOEMGP_10675 or NOEMGP_14210 or NOEMGP_15035 | -
(3R)-3-Hydroxyacyl-CoA hydro-lyase | (R)-3-Hydroxyacyl-CoA ⇌ H2O + cis-2,3-Dehydroacyl-CoA | cytosol | 4.2.1.17 | NOEMGP_10640 or NOEMGP_10675 or NOEMGP_14210 or NOEMGP_15035 | -
rxn07679 | 3-Hydroxy-OPC8-CoA ⇌ H2O + trans-2-Enoyl-OPC8-CoA | cytosol | 4.2.1.74 | NOEMGP_10640 or NOEMGP_10675 or NOEMGP_14210 or NOEMGP_15035 | -
rxn07683 | 3-Hydroxy-OPC6-CoA ⇌ H2O + trans-2-Enoyl-OPC6-CoA | cytosol | 4.2.1.74 | NOEMGP_10640 or NOEMGP_10675 or NOEMGP_14210 or NOEMGP_15035 | -
rxn07687 | 3-Hydroxy-OPC4-CoA ⇌ H2O + trans-2-Enoyl-OPC4-CoA | cytosol | 4.2.1.74 | NOEMGP_10640 or NOEMGP_10675 or NOEMGP_14210 or NOEMGP_15035 | -
3-hydroxy-5-methylhex-4-enoyl-CoA hydro-lyase | H2O + (2E)-5-Methylhexa-2,4-dienoyl-CoA ⇌ 3-Hydroxy-5-methylhex-4-enoyl-CoA | cytosol | 4.2.1.17 | NOEMGP_10640 or NOEMGP_10675 or NOEMGP_14210 or NOEMGP_15035 | -
3-hydroxyacyl-CoA dehydratase (3-hydroxyoctadecanoyl-CoA) | (S)-3-Hydroxyoctadecanoyl-CoA ⇌ H2O + (2E)-Octadecenoyl-CoA | cytosol | 4.2.1.17 | NOEMGP_10640 or NOEMGP_10675 or NOEMGP_14210 or NOEMGP_15035 | -
3-ketoacyl-CoA thiolase | CoA + 3-Oxostearoyl-CoA → H+ + Acetyl-CoA + Palmitoyl-CoA | cytosol | 2.3.1.9, 2.3.1.16 | NOEMGP_10645 or NOEMGP_14215 or NOEMGP_15040 | -
Enoyl-CoA hydratase | H2O + H+ + Methacrylyl-CoA ⇌ 3-Hydroxyisobutyryl-CoA | cytosol | 4.2.1.17 | NOEMGP_10640 or NOEMGP_10675 or NOEMGP_14210 or NOEMGP_15035 | -

Genes: NOEMGP_10645, NOEMGP_14215, NOEMGP_15040, NOEMGP_10640, NOEMGP_10675, NOEMGP_14210, NOEMGP_15035